# Cationic antimicrobial peptide (CAMP) resistance - Nostoc sp. UHCC 0870
KEGG pathway nosc01503
Organism: Nostoc sp. UHCC 0870 (Prokaryotes > Bacteria > Cyanobacteriota > Nostoc)
Genes are placed on KEGG's reference pathway by orthology. The organism may not use every step.
Only part of this genome's gene assignments is listed here.
Class: Human Diseases > Drug resistance: antimicrobial

Cationic antimicrobial peptides (CAMPs) play an important role in host defense against microbial infection and are key components of the innate immune response. These are found among all classes of life ranging from prokaryotes to humans. In addition to the natural peptides, thousands of synthetic variants have been produced. CAMPs weaken the integrity of the bacterial inner and outer membranes and subsequently kill bacterial cells. On the other hand, bacteria have developed a number of mechanisms against CAMPs. These resistance mechanisms include decreased affinity to CAMPs by substitution of anionic cell surface constituents with cationic molecules; biosynthesis and crosslinking of cell envelope components; external trapping mechanisms that bind or neutralize the CAMPs by direct secretion of proteins, or the release of CAMPs binding molecules from the host cell surface; membrane efflux pumps; and production of peptidases.

Interactions and regulation (reference wiring, genes placed by orthology)
lpxA activates KDO2-lipid A.

Genes
lpxA (L6494_13550): UDP-N-acetylglucosamine acyltransferase [K00677; EC 2.3.1.129]
L6494_16955: efflux RND transporter permease subunit [K18138]
